Pathway: Caprolactam degradation - Salmonella enterica subsp. enterica serovar Heidelberg 41578
KEGG pathway seeh00930
Organism: Salmonella enterica subsp. enterica serovar Heidelberg 41578 (Prokaryotes > Bacteria > Enterobacteria > Salmonella)
Projected from a reference pathway through KEGG orthologs, so not all of it need apply to this organism.
Class: Metabolism > Xenobiotics biodegradation and metabolism

## Reactions
  5-Carboxy-2-pentenoyl-CoA => (3S)-3-Hydroxyadipyl-CoA. 5-Carboxy-2-pentenoyl-CoA + H2O <=> (3S)-3-Hydroxyadipyl-CoA (R06942, EC 4.2.1.17). Catalysed by 3-hydroxyacyl-CoA dehydrogenase / enoyl-CoA hydratase / 3-hydroxybutyryl-CoA epimerase: fadJ (SEEH1578_21215); 3-hydroxyacyl-CoA dehydrogenase / enoyl-CoA hydratase / 3-hydroxybutyryl-CoA epimerase / enoyl-CoA isomerase: fadB (SEEH1578_05995).
  (3S)-3-Hydroxyadipyl-CoA => 3-Oxoadipyl-CoA. (3S)-3-Hydroxyadipyl-CoA + NAD+ <=> 3-Oxoadipyl-CoA + NADH + H+ (R06941, EC 1.1.1.35). Catalysed by 3-hydroxyacyl-CoA dehydrogenase / enoyl-CoA hydratase / 3-hydroxybutyryl-CoA epimerase: fadJ; 3-hydroxyacyl-CoA dehydrogenase / enoyl-CoA hydratase / 3-hydroxybutyryl-CoA epimerase / enoyl-CoA isomerase: fadB.
